One subsystem of Path2Models BMID000000140973, a genome-scale metabolic model of Allochromatium vinosum (strain ATCC 17899 / DSM 180 / NBRC 103801 / D): 3 reactions and 2 genes.
The model assigns no subsystems; reactions are grouped by the KEGG pathway of their KEGG reaction, so a group may be only a fragment of its pathway. Arrows are two-way because the pipeline did not curate directions.

1. L-Valine:2-oxoglutarate aminotransferase, EC 2.6.1.42, 2.6.1.6
   3-methyl-2-oxobutanoate + L-glutamate <-> L-valine zwitterion + 2-oxoglutarate  (intracellular)
   Genes: Alvin_2102 or MetaCyc_GCJK_2145_MONOMER

2. L-Isoleucine:2-oxoglutarate aminotransferase, EC 2.6.1.42, 2.6.1.67
   2-oxoglutarate + L-isoleucine zwitterion <-> (S)-3-methyl-2-oxovalerate + L-glutamate  (intracellular)
   Genes: Alvin_2102 or MetaCyc_GCJK_2145_MONOMER

3. L-Leucine:2-oxoglutarate aminotransferase, EC 2.6.1.42, 2.6.1.6, 2.6.1.67
   4-methyl-2-oxopentanoate + L-glutamate <-> L-leucine zwitterion + 2-oxoglutarate  (intracellular)
   Genes: Alvin_2102 or MetaCyc_GCJK_2145_MONOMER

Subsystem: Glucosinolate biosynthesis